A KEGG organism pathway
Organism: Mycoplasma miroungigenitalium (Prokaryotes > Bacteria > Mycoplasmatota > Mycoplasma)
Projected from a reference pathway through KEGG orthologs, so not all of it need apply to this organism.

Reaction sequence 1
1. Glycerone phosphate <=> D-Glyceraldehyde 3-phosphate. D-Glyceraldehyde 3-phosphate <=> Glycerone phosphate (R01015, EC 5.3.1.1). Catalysed by triosephosphate isomerase (TIM): tpiA (HLA87_00105).
2. D-Glyceraldehyde 3-phosphate <=> 3-Phospho-D-glyceroyl phosphate. D-Glyceraldehyde 3-phosphate + Orthophosphate + NAD+ <=> 3-Phospho-D-glyceroyl phosphate + NADH + H+ (R01061, EC 1.2.1.12). Catalysed by glyceraldehyde 3-phosphate dehydrogenase (phosphorylating): gap (HLA87_01195).
3. 3-Phospho-D-glyceroyl phosphate <=> 3-Phospho-D-glycerate. ATP + 3-Phospho-D-glycerate <=> ADP + 3-Phospho-D-glyceroyl phosphate (R01512, EC 2.7.2.3). Catalysed by phosphoglycerate kinase: HLA87_00100.
4. 3-Phospho-D-glycerate <=> 2-Phospho-D-glycerate. 2-Phospho-D-glycerate <=> 3-Phospho-D-glycerate (R01518, EC 5.4.2.12). Catalysed by 2,3-bisphosphoglycerate-independent phosphoglycerate mutase: HLA87_01315.
5. 2-Phospho-D-glycerate <=> Phosphoenolpyruvate. 2-Phospho-D-glycerate <=> Phosphoenolpyruvate + H2O (R00658, EC 4.2.1.11). Catalysed by enolase 1/2/3: eno (HLA87_01110).
6. Phosphoenolpyruvate => Pyruvate. ATP + Pyruvate <=> ADP + Phosphoenolpyruvate (R00200, EC 2.7.1.40). Catalysed by pyruvate kinase: pyk (HLA87_00225).

Reaction sequence 2
1. Acetyl-CoA <=> Acetyl phosphate. Acetyl-CoA + Orthophosphate <=> CoA + Acetyl phosphate (R00230, EC 2.3.1.8). Catalysed by phosphate acetyltransferase: HLA87_00200, HLA87_02035.
2. Acetyl phosphate <=> Acetate. ATP + Acetate <=> ADP + Acetyl phosphate (R00315, EC 2.7.2.1). Catalysed by acetate kinase: HLA87_00205, HLA87_02030.

Reaction sequence 3 (genes listed for only part of it)
1. CO2 + D-Ribulose 1,5-bisphosphate => 3-Phospho-D-glycerate. Reaction R00024. No gene is listed for this step.
2. 3-Phospho-D-glycerate <=> 3-Phospho-D-glyceroyl phosphate. Reaction R01512 (HLA87_00100), as in step 3 of reaction sequence 1.
3. 3-Phospho-D-glyceroyl phosphate <=> D-Glyceraldehyde 3-phosphate. Reaction R01061 (gap), as in step 2 of reaction sequence 1.
4. D-Glyceraldehyde 3-phosphate <=> Glycerone phosphate. Reaction R01015 (tpiA), as in step 1 of reaction sequence 1.
5. D-Glyceraldehyde 3-phosphate + Glycerone phosphate <=> D-Fructose 1,6-bisphosphate. D-Fructose 1,6-bisphosphate <=> Glycerone phosphate + D-Glyceraldehyde 3-phosphate (R01068, EC 4.1.2.13). Catalysed by fructose-bisphosphate aldolase, class II: fba (HLA87_02330).
6. D-Fructose 1,6-bisphosphate => D-Fructose 6-phosphate. Reaction R00762. No gene is listed for this step.
7. D-Fructose 6-phosphate + D-Glyceraldehyde 3-phosphate <=> D-Erythrose 4-phosphate + D-Xylulose 5-phosphate (R01067, EC 2.2.1.1). Catalysed by transketolase: HLA87_00135.
8. D-Erythrose 4-phosphate + Glycerone phosphate => Sedoheptulose 1,7-bisphosphate. Sedoheptulose 1,7-bisphosphate <=> Glycerone phosphate + D-Erythrose 4-phosphate (R01829, EC 4.1.2.13). Catalysed by fructose-bisphosphate aldolase, class II: fba.
9. From the product of step 7: D-Erythrose 4-phosphate + D-Fructose 6-phosphate <=> Sedoheptulose 7-phosphate + D-Glyceraldehyde 3-phosphate. Reaction R08575. No gene is listed for this step.
10. From the product of step 8: Sedoheptulose 1,7-bisphosphate => Sedoheptulose 7-phosphate. Reaction R01845. No gene is listed for this step.
11. Sedoheptulose 7-phosphate + D-Glyceraldehyde 3-phosphate <=> D-Ribose 5-phosphate + D-Xylulose 5-phosphate (R01641, EC 2.2.1.1). Catalysed by transketolase: HLA87_00135.
12. D-Ribose 5-phosphate <=> D-Ribulose 5-phosphate (R01056, EC 5.3.1.6). Catalysed by ribose 5-phosphate isomerase B: HLA87_01445.
13. From the product of step 11: D-Xylulose 5-phosphate <=> D-Ribulose 5-phosphate. D-Ribulose 5-phosphate <=> D-Xylulose 5-phosphate (R01529, EC 5.1.3.1). Catalysed by ribulose-phosphate 3-epimerase: HLA87_02610.
14. D-Ribulose 5-phosphate => D-Ribulose 1,5-bisphosphate. Reaction R01523. No gene is listed for this step.

Further reactions
alpha-D-Glucose 6-phosphate <=> D-Fructose 6-phosphate (R13199, EC 5.3.1.9). Catalysed by glucose-6-phosphate isomerase: HLA87_00530, HLA87_00535.
Glycine => L-Serine. 5,10-Methylenetetrahydrofolate + Glycine + H2O <=> Tetrahydrofolate + L-Serine (R00945, EC 2.1.2.1). Catalysed by glycine hydroxymethyltransferase: HLA87_00910.
Glycine => Ammonia. Glycine + Tetrahydrofolate + NAD+ <=> 5,10-Methylenetetrahydrofolate + Ammonia + CO2 + NADH + H+ (R01221, EC 1.4.1.27). Catalysed by dihydrolipoyl dehydrogenase: lpdA (HLA87_01790).
10-Formyltetrahydrofolate => 5,10-Methenyltetrahydrofolate. 5,10-Methenyltetrahydrofolate + H2O <=> 10-Formyltetrahydrofolate + H+ (R01655, EC 3.5.4.9). Catalysed by methylenetetrahydrofolate dehydrogenase (NADP+) / methenyltetrahydrofolate cyclohydrolase: HLA87_00195.
5,10-Methenyltetrahydrofolate => 5,10-Methylenetetrahydrofolate. 5,10-Methylenetetrahydrofolate + NADP+ <=> 5,10-Methenyltetrahydrofolate + NADPH (R01220, EC 1.5.1.5). Catalysed by methylenetetrahydrofolate dehydrogenase (NADP+) / methenyltetrahydrofolate cyclohydrolase: HLA87_00195.
Dihydrolipoylprotein => Lipoylprotein. Dihydrolipoylprotein + NAD+ <=> Lipoylprotein + NADH + H+ (R03815, EC 1.8.1.4). Catalysed by dihydrolipoyl dehydrogenase: lpdA.
D-Ribose 5-phosphate <=> 5-Phospho-alpha-D-ribose 1-diphosphate. ATP + D-Ribose 5-phosphate <=> AMP + 5-Phospho-alpha-D-ribose 1-diphosphate (R01049, EC 2.7.6.1). Catalysed by ribose-phosphate pyrophosphokinase: HLA87_02250.
Pyruvate => Acetyl-CoA. Pyruvate + CoA + NAD+ <=> Acetyl-CoA + CO2 + NADH + H+ (R00209, EC 1.2.1.104). Catalysed by pyruvate dehydrogenase E1 component subunit alpha: HLA87_01780; pyruvate dehydrogenase E1 component subunit beta: HLA87_01775; dihydrolipoyl dehydrogenase: lpdA; pyruvate dehydrogenase E2 component (dihydrolipoyllysine-residue acetyltransferase): HLA87_02045.
2-Oxoglutarate => Succinyl-CoA. 2-Oxoglutarate + CoA + NAD+ <=> Succinyl-CoA + CO2 + NADH + H+ (R08549, EC 1.2.1.105). Catalysed by dihydrolipoyl dehydrogenase: lpdA.
alpha-D-Glucose 6-phosphate <=> beta-D-Fructose 6-phosphate (R02740, EC 5.3.1.9). Catalysed by glucose-6-phosphate isomerase: HLA87_00530, HLA87_00535.

Name of this pathway: Carbon metabolism - Mycoplasma miroungigenitalium
KEGG pathway mmir01200
Class: Pathway map

Modules complete in this genome
Glycolysis, core module involving three-carbon compounds (M00002)
PRPP biosynthesis, ribose-5P => PRPP (M00005)
Phosphate acetyltransferase-acetate kinase pathway, acetyl-CoA => acetate (M00579)
Pyruvate oxidation, pyruvate => acetyl-CoA (M00307)
